Heme synthesis in Cronobacter sakazakii E764
Subsystem of AGORA2 Cronobacter sakazakii E764, a genome-scale metabolic model of Cronobacter sakazakii E764, version 2.01. It holds 9 reactions and 9 genes.

1. Ferrochelatase, Cytosol
   Fe2+ + Protoporphyrin → 2 H+ + Protoheme  (cytosol)
   Genes: UOK_RS0119025

2. Heme O synthase, EC 2.5.1.-
   Farnesyl diphosphate + H2O + Protoheme → Heme O + Diphosphate  (cytosol)
   Genes: UOK_RS0119455

3. glutamate-1-semialdehyde aminotransferase, EC 5.4.3.8
   L-Glutamate 1-semialdehyde ⇌ 5-Amino-4-oxopentanoate  (cytosol)
   Genes: UOK_RS0109430

4. Porphobilinogen Synthase, EC 4.2.1.24
   2 5-Amino-4-oxopentanoate → 2 H2O + H+ + Porphobilinogen  (cytosol)
   Genes: UOK_RS0119745

5. Hydroxymethylbilane Synthase, EC 2.5.1.61, 4.3.1.8
   H2O + 4 Porphobilinogen → Hydroxymethylbilane + 4 Ammonium  (cytosol)
   Genes: UOK_RS0103730

6. Uroporphyrinogen-Iii Synthase, EC 4.2.1.75
   Hydroxymethylbilane → H2O + Uroporphyrinogen III  (cytosol)
   Genes: hemD [WP_007872582.1] or UOK_RS0103725

7. Uroporphyrinogen Decarboxylase (Uroporphyrinogen Iii), EC 4.1.1.37
   4 H+ + Uroporphyrinogen III → 4 CO2 + Coproporphyrinogen III  (cytosol)
   Genes: UOK_RS0104125

8. Coproporphyrinogen Oxidase (O2 Required), EC 1.3.3.3
   Coproporphyrinogen III + 2 H+ + O2 → 2 CO2 + 2 H2O + Protoporphyrinogen IX  (cytosol)
   Genes: UOK_RS0110410

9. uroporphyrinogen decarboxylase (uroporphyrinogen I), EC 4.1.1.37
   UroporphyrinogenI + 4 H+ → 4 CO2 + Coproporphyrinogen I  (cytosol)
   Genes: UOK_RS0104125